One subsystem of 2025039.0 (lanl/friendlyNets), a genome-scale metabolic model of Pseudolactococcus reticulitermitis: 6 reactions and 3 genes.
The model file names no subsystems; reactions are grouped by the subsystem or pathway that their identifiers have in BiGG, VMH, KEGG or MetaCyc, so a group may be only a fragment of its pathway.

1. sn-Glycero-3-phosphocholine glycerophosphohydrolase, EC 3.1.4.2, 3.1.4.46
   Glycerophosphocholine + H2O => Choline + H+ + Glycerol-3-phosphate  (cytosol)
   Genes: WP_094785011.1

2. sn-Glycerol-3-phosphate:oxygen 2-oxidoreductase, EC 1.1.3.21
   O2 + Glycerol-3-phosphate => H2O2 + Glycerone-phosphate  (cytosol)
   Genes: WP_094784535.1

3. sn-Glycerol-3-phosphate:NADP+ 2-oxidoreductase, EC 1.1.1.94
   NADP + Glycerol-3-phosphate <=> NADPH + H+ + Glycerone-phosphate  (cytosol)
   Genes: WP_094784637.1

4. sn-Glycerol-3-phosphate:NAD+ 2-oxidoreductase, EC 1.1.1.8, 1.1.1.94
   NAD + Glycerol-3-phosphate <=> NADH + H+ + Glycerone-phosphate  (cytosol)
   Genes: WP_094784637.1

5. CTP:sn-glycerol-3-phosphate cytidylyltransferase, EC 2.7.7.39
   CTP + Glycerol-3-phosphate => PPi + CDPglycerol  (cytosol)

6. sn-Glycero-3-phosphoethanolamine glycerophosphohydrolase, EC 3.1.4.2, 3.1.4.46
   Glycerophosphoethanolamine + H2O => Aminoethanol + H+ + Glycerol-3-phosphate  (cytosol)
   Genes: WP_094785011.1

Subsystem: Glycerophospholipid metabolism